One subsystem of Model Exported from COBRA Toolbox (emilpaulitz/PCM), a genome-scale metabolic model of an organism or community that the file does not name: 19 reactions and 43 genes.

1. (S)-Malate:NADP+ oxidoreductase(oxaloacetate-decarboxylating), EC 1.1.1.40
   NADP+ + Malate => NADPH + CO2, carbon dioxide + Pyruvate  (chloroplast)
   Genes: lcl_NC_044370.1_prot_XP_030505838.1_3208

2. pyruvate:pyruvate acetaldehydetransferase (decarboxylating);, EC 2.2.1.6
   2 Pyruvate + H+, proton => CO2, carbon dioxide + 2-Acetolactate  (chloroplast)
   Genes: LOC115708664 or lcl_NC_044372.1_prot_XP_030492509.1_819

3. ATP:pyruvate,phosphate phosphotransferase, EC 2.7.9.1
   Adenosine 5-triphosphate + Orthophosphate + Pyruvate => Diphosphate, Pyrophosphate + Adenosine 5-monophosphate + Phosphoenolpyruvate + H+, proton  (chloroplast)
   Genes: lcl_NC_044376.1_prot_XP_030507307.1_938 or lcl_NC_044376.1_prot_XP_030507308.1_939

4. acetyl adenylate:CoA acetyltransferase, EC 6.2.1.1
   CoA + Acetyl adenylate <=> Adenosine 5-monophosphate + [FA0705] CoA 2:0 [Acetyl coenzyme A] + 2 H+, proton  (chloroplast)
   Genes: LOC115702591 or lcl_NC_044379.1_prot_XP_030481791.1_2501 or lcl_NC_044379.1_prot_XP_030481793.1_2502

5. acetyl-CoA:3-methyl-2-oxobutanoate C-acetyltransferase (thioester-hydrolysing, carboxymethyl-forming);, EC 2.3.3.13
   H2O, water + [FA0705] CoA 2:0 [Acetyl coenzyme A] + 3-Methyl-2-oxobutanoate => CoA + H+, proton + alpha-Isopropylmalate  (chloroplast)
   Genes: LOC115722271 or lcl_NC_044376.1_prot_XP_030507294.1_1416

6. oxaloacetate carboxy-lyase (pyruvate-forming), EC 1.1.1.40, 4.1.1.112
   Oxaloacetate + H+, proton => CO2, carbon dioxide + Pyruvate  (chloroplast)
   Genes: lcl_NC_044370.1_prot_XP_030505838.1_3208

7. ATP:pyruvate,water phosphotransferase, EC 2.7.9.2
   H2O, water + Adenosine 5-triphosphate + Pyruvate => Orthophosphate + Adenosine 5-monophosphate + Phosphoenolpyruvate + 2 H+, proton  (chloroplast)
   Genes: GRMZM2G412611_T01.CDS
   Note: Evidence and GPR from Uniprot or BRENDA

8. NTP:pyruvate O2-phosphotransferase, EC 2.7.1.40
   Phosphoenolpyruvate + 2 H+, proton + NDP => Pyruvate + Nucleoside triphosphate  (chloroplast)
   Genes: (At1g32440 and At3g22960) or (At3g22960 and (lcl_NC_044374.1_prot_XP_030500475.1_668 or lcl_NC_044374.1_prot_XP_030500791.1_676))

9. pyruvate:carbon-dioxide ligase (ADP-forming), EC 6.4.1.1
   Adenosine 5-triphosphate + Pyruvate + Bicarbonate => Adenosine 5-diphosphate + Orthophosphate + Oxaloacetate + H+, proton  (chloroplast)
   Genes: Potri.010G183200 or Potri.008G074100
   Note: Evidence and GPR from Uniprot or BRENDA

10. (S)-malate:NADP+ oxidoreductase, EC 1.1.1.82
   NADP+ + Malate <=> NADPH + Oxaloacetate + H+, proton  (chloroplast)
   Genes: LOC115706014

11. ATP:acetate adenylyltransferase, EC 6.2.1.1
   Adenosine 5-triphosphate + Acetate + 2 H+, proton <=> Diphosphate, Pyrophosphate + Acetyl adenylate  (chloroplast)
   Genes: LOC115702591 or lcl_NC_044379.1_prot_XP_030481791.1_2501 or lcl_NC_044379.1_prot_XP_030481793.1_2502

12. enzyme N6-(dihydrolipoyl)lysine:NAD+ oxidoreductase, EC 1.8.1.4
   NAD+ + Enzyme N6-(dihydrolipoyl)lysine <=> NADH + H+, proton + Enzyme N6-(lipoyl)lysine  (chloroplast)
   Genes: (lcl_NC_044371.1_prot_XP_030491635.1_4560 or lcl_NC_044371.1_prot_XP_030491636.1_4561) and (lcl_NC_044376.1_prot_XP_030507597.1_2638 or lcl_NC_044376.1_prot_XP_030507598.1_2639 or lcl_NC_044376.1_prot_XP_030508755.1_522) and At2g35370 and lcl_NC_044370.1_prot_XP_030490783.1_1875

13. (R)-S-Lactoylglutathione hydrolase, EC 3.1.2.6
   H2O, water + (R)-S-Lactoylglutathione <=> Glutathione + 2 H+, proton + (R)-Lactate  (chloroplast)
   Genes: LOC115722756

14. (R)-S-Lactoylglutathione methylglyoxal-lyase (isomerizing), EC 4.4.1.5
   (R)-S-Lactoylglutathione <=> Glutathione + H+, proton + Methylglyoxal  (chloroplast)
   Genes: LOC115705564 or LOC115706866 or LOC115707793 or LOC115722762 or lcl_NC_044371.1_prot_XP_030490485.1_1717 or lcl_NC_044371.1_prot_XP_030491723.1_4635

15. acetyl-CoA:acetyl-CoA C-acetyltransferase, EC 2.3.1.16, 2.3.1.9
   2 [FA0705] CoA 2:0 [Acetyl coenzyme A] + 4 H+, proton <=> CoA + Acetoacetyl-CoA  (chloroplast)
   Genes: lcl_NC_044371.1_prot_XP_030491029.1_4101 or lcl_NC_044379.1_prot_XP_030482241.1_1415
   Note: Evidence and GPR from Uniprot or BRENDA

16. (S)-lactate:NAD+ oxidoreductase, EC 1.1.1.27
   NAD+ + (S)-Lactate <=> NADH + Pyruvate + 2 H+, proton  (chloroplast)
   Genes: Potri.003G111200 or Potri.001G122400
   Note: Evidence and GPR from Uniprot or BRENDA

17. 2-(alpha-Hydroxyethyl)thiamine diphosphate:lipoamide, EC 1.2.4.1
   2-(alpha-Hydroxyethyl)thiamine diphosphate + Enzyme N6-(lipoyl)lysine <=> ThPP, Thiamine pyrophosphate + (R)-N6-(S8-acetyldihydrolipoyl)-L-lysine residue  (chloroplast)
   Genes: LOC115696871 or LOC115708323 or LOC115712627 or lcl_NC_044371.1_prot_XP_030492424.1_1912 or lcl_NC_044378.1_prot_XP_030479617.1_1856

18. succinate:quinone oxidoreductase, EC 1.3.5.1
   Quinone + Succinate => 2 H+, proton + Fumarate + Hydroquinone  (chloroplast)
   Genes: lcl_NC_044379.1_prot_XP_030481746.1_2753
   Note: Imported from aragem model, gpr from Uniprot

19. (R)-lactaldehyde:NAD+ oxidoreductase, EC 1.1.1.78, 1.1.1.79
   NAD+ + (R)-Lactaldehyde => NADH + H+, proton + Methylglyoxal  (chloroplast)
   Genes: lcl_NC_044371.1_prot_XP_030490633.1_3787
   Note: Imported from aragem model, gpr from Uniprot

Subsystem: Pyruvate metabolism